One subsystem of Enterococcus faecalis ATCC 29212 (maitevs/proyecto_redes), a genome-scale metabolic model of Enterococcus faecalis ATCC 29212: 3 reactions and 8 genes.
The model file names no subsystems; reactions are grouped by the subsystem or pathway that their identifiers have in BiGG, VMH, KEGG or MetaCyc, so a group may be only a fragment of its pathway.

1. Carboxylic Acid Dissociation
   CO2 + H2O <=> H+ + Bicarbonate  (cytosol)
   Genes: WP_002381850.1

2. Allantoinase, EC 3.5.2.5
   Allantoin + H2O => Allantoate + H+  (cytosol)
   Genes: BQ6123_RS12760

3. Carbamate kinase, EC 2.7.2.2
   ATP-energy + CO2 + Ammonium <=> ADP + Carbamoyl phosphate + 2 H+  (cytosol)
   Genes: BQ6123_RS08840 or BQ6123_RS07415 or BQ6123_RS06375 or BQ6123_RS10740 or WP_002373405.1 or WP_075578675.1

Subsystem: Nitrogen metabolism